One subsystem of model_synecho (BioSystemsUM/biomeneco), a genome-scale metabolic model of an organism or community that the file does not name: 5 reactions and 3 genes.

1. Selenite + 4 Glutathione + 2 H+ => Selenodiglutathione + Glutathione disulfide + 3 H2O
   Selenite + 4 Glutathione + 2 H+ → Selenodiglutathione + Glutathione disulfide + 3 H2O  (cytoplasmic)

2. Selenodiglutathione + Glutathione => Glutathioselenol + Glutathione disulfide
   Selenodiglutathione + Glutathione → Glutathioselenol + Glutathione disulfide  (cytoplasmic)

3. ATP + Selenate => Diphosphate + Adenylylselenate, EC 2.7.7.4
   Selenate + ATP + H+ → Diphosphate + Adenylylselenate  (cytoplasmic)
   Genes: WP_010872955.1

4. Selenohomocysteine + 5-Methyltetrahydropteroyltri-L-glutamate => L-Selenomethionine + Tetrahydropteroyltri-L-glutamate, EC 2.1.1.13, 2.1.1.14
   Selenohomocysteine + 5-Methyltetrahydropteroyltri-L-glutamate → Tetrahydropteroyltri-L-glutamate + L-Selenomethionine  (cytoplasmic)
   Genes: WP_010873665.1

5. ATP + L-Selenomethionine + tRNA(Met) => AMP + Diphosphate + Selenomethionyl-tRNA(Met), EC 6.1.1.10
   tRNA(Met) + L-Selenomethionine + ATP → Diphosphate + Selenomethionyl-tRNA(Met) + AMP  (cytoplasmic)
   Genes: WP_010873598.1

Subsystem: Selenocompound metabolism